# Chloroalkane and chloroalkene degradation - Sphingobium sp. WTD-1
KEGG pathway spwt00625
Organism: Sphingobium sp. WTD-1 (Prokaryotes > Bacteria > Alphaproteobacteria > Sphingobium)
The steps and any description are KEGG's general ones. This genome's genes are matched to them by orthology.
Only part of this genome's gene assignments is listed here.
Class: Metabolism > Xenobiotics biodegradation and metabolism

## Reactions
  2-Chloroethanol => Chloroacetaldehyde. 2-Chloroethanol + 2 Ferricytochrome c <=> Chloroacetaldehyde + 2 Ferrocytochrome c + 2 H+ (R05285, EC 1.1.2.8). Catalysed by alcohol dehydrogenase (cytochrome c): N6H05_09235.
  Chloroacetaldehyde => Chloroacetic acid. Chloroacetaldehyde + NAD+ + H2O <=> Chloroacetic acid + NADH + H+ (R05286, EC 1.2.1.3). Catalysed by aldehyde dehydrogenase (NAD+): N6H05_05255, N6H05_05415, N6H05_15820, N6H05_16845.
  Chloroacetic acid => Glycolate. Chloroacetic acid + H2O <=> Glycolate + Hydrochloric acid (R05287, EC 3.8.1.2). Catalysed by 2-haloacid dehalogenase: N6H05_08290.
  trans-3-Chloroallyl aldehyde => trans-3-Chloroacrylic acid. trans-3-Chloroallyl aldehyde + H2O <=> trans-3-Chloroacrylic acid + 2 H+ (R05237, EC 1.2.1.3). Catalysed by aldehyde dehydrogenase (NAD+): N6H05_05255, N6H05_05415, N6H05_15820, N6H05_16845.
  cis-3-Chloroallyl aldehyde => cis-3-Chloroacrylic acid. cis-3-Chloroallyl aldehyde + H2O <=> cis-3-Chloroacrylic acid + 2 H+ (R05238, EC 1.2.1.3). Catalysed by aldehyde dehydrogenase (NAD+): N6H05_05255, N6H05_05415, N6H05_15820, N6H05_16845.
